# Biosynthesis of amino acids - Methylomonas sp. EFPC3
KEGG pathway meec01230
Organism: Methylomonas sp. EFPC3 (Prokaryotes > Bacteria > other Gammaproteobacteria > Methylomonas)
Projected from a reference pathway through KEGG orthologs, so not all of it need apply to this organism.
Only part of this genome's gene assignments is listed here.
Class: Pathway map

Valine/isoleucine biosynthesis, pyruvate => valine / 2-oxobutanoate => isoleucine (module M00019, complete in this genome):
1) Pyruvate => (S)-2-Acetolactate. (S)-2-Acetolactate + CO2 <=> 2 Pyruvate (R00226, EC 2.2.1.6). Catalysed by acetolactate synthase I/II/III large subunit: PL263_09395; acetolactate synthase I/III small subunit: ilvN (PL263_09400).
2) (S)-2-Acetolactate <=> 3-Hydroxy-3-methyl-2-oxobutanoic acid (R05071, EC 1.1.1.86). Catalysed by ketol-acid reductoisomerase: ilvC (PL263_09405).
3) 3-Hydroxy-3-methyl-2-oxobutanoic acid => (R)-2,3-Dihydroxy-3-methylbutanoate. (R)-2,3-Dihydroxy-3-methylbutanoate + NADP+ <=> 3-Hydroxy-3-methyl-2-oxobutanoic acid + NADPH + H+ (R04440, EC 1.1.1.86). Catalysed by ketol-acid reductoisomerase: ilvC.
  Alternative to steps 2-3: (S)-2-Acetolactate => (R)-2,3-Dihydroxy-3-methylbutanoate. (R)-2,3-Dihydroxy-3-methylbutanoate + NADP+ <=> (S)-2-Acetolactate + NADPH + H+ (R04439, EC 1.1.1.86). Catalysed by ketol-acid reductoisomerase: ilvC.
4) (R)-2,3-Dihydroxy-3-methylbutanoate => 3-Methyl-2-oxobutanoic acid. (R)-2,3-Dihydroxy-3-methylbutanoate <=> 3-Methyl-2-oxobutanoic acid + H2O (R04441, EC 4.2.1.9). Catalysed by dihydroxy-acid dehydratase: ilvD (PL263_02675).
5) 3-Methyl-2-oxobutanoic acid <=> L-Valine. Reaction R01214.
6) New starting compound: 2-Oxobutanoate => (S)-2-Aceto-2-hydroxybutanoate. Pyruvate + 2-Oxobutanoate <=> (S)-2-Aceto-2-hydroxybutanoate + CO2 (R08648, EC 2.2.1.6). Catalysed by acetolactate synthase I/II/III large subunit: PL263_09395; acetolactate synthase I/III small subunit: ilvN.
7) (S)-2-Aceto-2-hydroxybutanoate <=> (R)-3-Hydroxy-3-methyl-2-oxopentanoate (R05069, EC 1.1.1.86). Catalysed by ketol-acid reductoisomerase: ilvC.
8) (R)-3-Hydroxy-3-methyl-2-oxopentanoate => (R)-2,3-Dihydroxy-3-methylpentanoate. (R)-2,3-Dihydroxy-3-methylpentanoate + NADP+ <=> (R)-3-Hydroxy-3-methyl-2-oxopentanoate + NADPH + H+ (R05068, EC 1.1.1.86). Catalysed by ketol-acid reductoisomerase: ilvC.
9) (R)-2,3-Dihydroxy-3-methylpentanoate => (S)-3-Methyl-2-oxopentanoic acid. (R)-2,3-Dihydroxy-3-methylpentanoate <=> (S)-3-Methyl-2-oxopentanoic acid + H2O (R05070, EC 4.2.1.9). Catalysed by dihydroxy-acid dehydratase: ilvD.
10) (S)-3-Methyl-2-oxopentanoic acid <=> L-Isoleucine. Reaction R02199.

Lysine biosynthesis, succinyl-DAP pathway, aspartate => lysine (module M00016, complete in this genome):
1) L-Aspartate => 4-Phospho-L-aspartate. Reaction R00480.
2) 4-Phospho-L-aspartate => L-Aspartate 4-semialdehyde. Reaction R02291.
3) L-Aspartate 4-semialdehyde => (2S,4S)-4-Hydroxy-2,3,4,5-tetrahydrodipicolinate. L-Aspartate 4-semialdehyde + Pyruvate <=> (2S,4S)-4-Hydroxy-2,3,4,5-tetrahydrodipicolinate + H2O (R10147, EC 4.3.3.7). Catalysed by 4-hydroxy-tetrahydrodipicolinate synthase: dapA (PL263_05655).
4) (2S,4S)-4-Hydroxy-2,3,4,5-tetrahydrodipicolinate => 2,3,4,5-Tetrahydrodipicolinate. 2,3,4,5-Tetrahydrodipicolinate + NAD+ + H2O <=> (2S,4S)-4-Hydroxy-2,3,4,5-tetrahydrodipicolinate + NADH + H+ (R04198, EC 1.17.1.8). Catalysed by 4-hydroxy-tetrahydrodipicolinate reductase: dapB (PL263_06975). Alternatively: 2,3,4,5-Tetrahydrodipicolinate + NADP+ + H2O <=> (2S,4S)-4-Hydroxy-2,3,4,5-tetrahydrodipicolinate + NADPH + H+ (R04199, EC 1.17.1.8). Catalysed by 4-hydroxy-tetrahydrodipicolinate reductase: dapB.
5) 2,3,4,5-Tetrahydrodipicolinate => N-Succinyl-2-L-amino-6-oxoheptanedioate. Succinyl-CoA + 2,3,4,5-Tetrahydrodipicolinate + H2O <=> CoA + N-Succinyl-2-L-amino-6-oxoheptanedioate (R04365, EC 2.3.1.117). Catalysed by 2,3,4,5-tetrahydropyridine-2,6-dicarboxylate N-succinyltransferase: dapD (PL263_11640).
6) N-Succinyl-2-L-amino-6-oxoheptanedioate => N-Succinyl-LL-2,6-diaminoheptanedioate. N-Succinyl-LL-2,6-diaminoheptanedioate + 2-Oxoglutarate <=> N-Succinyl-2-L-amino-6-oxoheptanedioate + L-Glutamate (R04475, EC 2.6.1.17). Catalysed by acetylornithine/N-succinyldiaminopimelate aminotransferase: PL263_02690; N-succinyldiaminopimelate aminotransferase: dapC (PL263_11645).
7) N-Succinyl-LL-2,6-diaminoheptanedioate => LL-2,6-Diaminoheptanedioate. N-Succinyl-LL-2,6-diaminoheptanedioate + H2O <=> Succinate + LL-2,6-Diaminoheptanedioate (R02734, EC 3.5.1.18). Catalysed by succinyl-diaminopimelate desuccinylase: dapE (PL263_11600).
8) LL-2,6-Diaminoheptanedioate <=> meso-2,6-Diaminoheptanedioate (R02735, EC 5.1.1.7). Catalysed by diaminopimelate epimerase: dapF (PL263_13020).
9) meso-2,6-Diaminoheptanedioate => L-Lysine. meso-2,6-Diaminoheptanedioate <=> L-Lysine + CO2 (R00451, EC 4.1.1.20). Catalysed by diaminopimelate decarboxylase: lysA (PL263_13025).

Shikimate pathway, phosphoenolpyruvate + erythrose-4P => chorismate (module M00022, complete in this genome):
1) Phosphoenolpyruvate + D-Erythrose 4-phosphate => 2-Dehydro-3-deoxy-D-arabino-heptonate 7-phosphate. Phosphoenolpyruvate + D-Erythrose 4-phosphate + H2O <=> 2-Dehydro-3-deoxy-D-arabino-heptonate 7-phosphate + Orthophosphate (R01826, EC 2.5.1.54). Catalysed by 3-deoxy-7-phosphoheptulonate synthase: aroG (PL263_15475).
2) 2-Dehydro-3-deoxy-D-arabino-heptonate 7-phosphate => 3-Dehydroquinate. 2-Dehydro-3-deoxy-D-arabino-heptonate 7-phosphate <=> 3-Dehydroquinate + Orthophosphate (R03083, EC 4.2.3.4). Catalysed by 3-dehydroquinate synthase: aroB (PL263_15705).
3) 3-Dehydroquinate => 3-Dehydroshikimate. 3-Dehydroquinate <=> 3-Dehydroshikimate + H2O (R03084, EC 4.2.1.10). Catalysed by 3-dehydroquinate dehydratase II: aroQ (PL263_08505).
4) 3-Dehydroshikimate => Shikimate. Shikimate + NADP+ <=> 3-Dehydroshikimate + NADPH + H+ (R02413, EC 1.1.1.25). Catalysed by shikimate dehydrogenase: aroE (PL263_12155).
5) Shikimate => Shikimate 3-phosphate. ATP + Shikimate <=> ADP + Shikimate 3-phosphate (R02412, EC 2.7.1.71). Catalysed by shikimate kinase: aroK (PL263_15710).
6) Shikimate 3-phosphate => 5-O-(1-Carboxyvinyl)-3-phosphoshikimate. Phosphoenolpyruvate + Shikimate 3-phosphate <=> Orthophosphate + 5-O-(1-Carboxyvinyl)-3-phosphoshikimate (R03460, EC 2.5.1.19). Catalysed by 3-phosphoshikimate 1-carboxyvinyltransferase: aroA (PL263_05580).
7) 5-O-(1-Carboxyvinyl)-3-phosphoshikimate => Chorismate. 5-O-(1-Carboxyvinyl)-3-phosphoshikimate <=> Chorismate + Orthophosphate (R01714, EC 4.2.3.5). Catalysed by chorismate synthase: aroC (PL263_04290).

Histidine biosynthesis, PRPP => histidine (module M00026, complete in this genome):
1) 5-Phospho-alpha-D-ribose 1-diphosphate => 1-(5-Phospho-D-ribosyl)-ATP. 1-(5-Phospho-D-ribosyl)-ATP + Diphosphate <=> ATP + 5-Phospho-alpha-D-ribose 1-diphosphate (R01071, EC 2.4.2.17). Catalysed by ATP phosphoribosyltransferase: hisG (PL263_16695); ATP phosphoribosyltransferase regulatory subunit: PL263_02495.
2) 1-(5-Phospho-D-ribosyl)-ATP => Phosphoribosyl-AMP. Reaction R04035.
3) Phosphoribosyl-AMP => 5-(5-Phospho-D-ribosylaminoformimino)-1-(5-phosphoribosyl)-imidazole-4-carboxamide. Phosphoribosyl-AMP + H2O <=> 5-(5-Phospho-D-ribosylaminoformimino)-1-(5-phosphoribosyl)-imidazole-4-carboxamide (R04037, EC 3.5.4.19). Catalysed by phosphoribosyl-AMP cyclohydrolase: hisI (PL263_15315).
4) 5-(5-Phospho-D-ribosylaminoformimino)-1-(5-phosphoribosyl)-imidazole-4-carboxamide => N-(5'-Phospho-D-1'-ribulosylformimino)-5-amino-1-(5''-phospho-D-ribosyl)-4-imidazolecarboxamide. Reaction R04640.
5) N-(5'-Phospho-D-1'-ribulosylformimino)-5-amino-1-(5''-phospho-D-ribosyl)-4-imidazolecarboxamide => D-erythro-1-(Imidazol-4-yl)glycerol 3-phosphate. N-(5'-Phospho-D-1'-ribulosylformimino)-5-amino-1-(5''-phospho-D-ribosyl)-4-imidazolecarboxamide + L-Glutamine <=> D-erythro-1-(Imidazol-4-yl)glycerol 3-phosphate + 1-(5'-Phosphoribosyl)-5-amino-4-imidazolecarboxamide + L-Glutamate (R04558, EC 4.3.2.10). Catalysed by imidazole glycerol-phosphate synthase subunit HisF: hisF (PL263_15310); imidazole glycerol-phosphate synthase subunit HisH: hisH (PL263_15300).
6) D-erythro-1-(Imidazol-4-yl)glycerol 3-phosphate => 3-(Imidazol-4-yl)-2-oxopropyl phosphate. D-erythro-1-(Imidazol-4-yl)glycerol 3-phosphate <=> 3-(Imidazol-4-yl)-2-oxopropyl phosphate + H2O (R03457, EC 4.2.1.19). Catalysed by imidazoleglycerol-phosphate dehydratase: hisB (PL263_15295).
7) 3-(Imidazol-4-yl)-2-oxopropyl phosphate => L-Histidinol phosphate. L-Histidinol phosphate + 2-Oxoglutarate <=> 3-(Imidazol-4-yl)-2-oxopropyl phosphate + L-Glutamate (R03243, EC 2.6.1.9). Catalysed by histidinol-phosphate aminotransferase: hisC (PL263_05590), hisC (PL263_15960).
8) L-Histidinol phosphate => L-Histidinol. Reaction R03013.
9) L-Histidinol => L-Histidinal. L-Histidinol + NAD+ <=> L-Histidinal + NADH + H+ (R03012, EC 1.1.1.23). Catalysed by histidinol dehydrogenase: hisD (PL263_16690).
10) L-Histidinal => L-Histidine. L-Histidinal + H2O + NAD+ <=> L-Histidine + NADH + H+ (R01163, EC 1.1.1.23). Catalysed by histidinol dehydrogenase: hisD.

Ornithine biosynthesis, glutamate => ornithine (module M00028, complete in this genome):
1) L-Glutamate => N-Acetyl-L-glutamate. Acetyl-CoA + L-Glutamate <=> CoA + N-Acetyl-L-glutamate (R00259, EC 2.3.1.1). Catalysed by glutamate N-acetyltransferase / amino-acid N-acetyltransferase: argJ (PL263_15885); amino-acid N-acetyltransferase: argA (PL263_02655).
2) N-Acetyl-L-glutamate => N-Acetyl-L-glutamate 5-phosphate. ATP + N-Acetyl-L-glutamate <=> ADP + N-Acetyl-L-glutamate 5-phosphate (R02649, EC 2.7.2.8). Catalysed by acetylglutamate kinase: argB (PL263_11565).
3) N-Acetyl-L-glutamate 5-phosphate => N-Acetyl-L-glutamate 5-semialdehyde. N-Acetyl-L-glutamate 5-semialdehyde + Orthophosphate + NADP+ <=> N-Acetyl-L-glutamate 5-phosphate + NADPH + H+ (R03443, EC 1.2.1.38). Catalysed by N-acetyl-gamma-glutamyl-phosphate reductase: argC (PL263_02515).
4) N-Acetyl-L-glutamate 5-semialdehyde => N-Acetylornithine. N-Acetylornithine + 2-Oxoglutarate <=> N-Acetyl-L-glutamate 5-semialdehyde + L-Glutamate (R02283, EC 2.6.1.11). Catalysed by acetylornithine/N-succinyldiaminopimelate aminotransferase: PL263_02690.
5) N-Acetylornithine => L-Ornithine. N-Acetylornithine + L-Glutamate <=> L-Ornithine + N-Acetyl-L-glutamate (R02282, EC 2.3.1.35). Catalysed by glutamate N-acetyltransferase / amino-acid N-acetyltransferase: argJ.

Glycolysis, core module involving three-carbon compounds (module M00002, complete in this genome):
1) Glycerone phosphate <=> D-Glyceraldehyde 3-phosphate. D-Glyceraldehyde 3-phosphate <=> Glycerone phosphate (R01015, EC 5.3.1.1). Catalysed by triosephosphate isomerase (TIM): tpiA (PL263_19285).
2) D-Glyceraldehyde 3-phosphate <=> 3-Phospho-D-glyceroyl phosphate. Reaction R01061 or R01063.
3) 3-Phospho-D-glyceroyl phosphate <=> 3-Phospho-D-glycerate. Reaction R01512.
4) 3-Phospho-D-glycerate <=> 2-Phospho-D-glycerate. 2-Phospho-D-glycerate <=> 3-Phospho-D-glycerate (R01518, EC 5.4.2.12). Catalysed by 2,3-bisphosphoglycerate-independent phosphoglycerate mutase: gpmI (PL263_05855).
5) 2-Phospho-D-glycerate <=> Phosphoenolpyruvate. 2-Phospho-D-glycerate <=> Phosphoenolpyruvate + H2O (R00658, EC 4.2.1.11). Catalysed by enolase 1/2/3: eno (PL263_09995).
6) Phosphoenolpyruvate => Pyruvate. ATP + Pyruvate <=> ADP + Phosphoenolpyruvate (R00200, EC 2.7.1.40). Catalysed by pyruvate kinase: pyk (PL263_08545).

Pentose phosphate pathway, non-oxidative phase, fructose-6P => ribose-5P (module M00007, complete in this genome):
1) D-Fructose 6-phosphate + D-Glyceraldehyde 3-phosphate <=> D-Erythrose 4-phosphate + D-Xylulose 5-phosphate (R01067, EC 2.2.1.1). Catalysed by transketolase: tkt (PL263_11800), tkt (PL263_12105).
2) D-Erythrose 4-phosphate + D-Fructose 6-phosphate <=> Sedoheptulose 7-phosphate + D-Glyceraldehyde 3-phosphate. Reaction R08575.
3) Sedoheptulose 7-phosphate + D-Glyceraldehyde 3-phosphate <=> D-Ribose 5-phosphate + D-Xylulose 5-phosphate (R01641, EC 2.2.1.1). Catalysed by transketolase: tkt.
4) D-Xylulose 5-phosphate <=> D-Ribulose 5-phosphate. D-Ribulose 5-phosphate <=> D-Xylulose 5-phosphate (R01529, EC 5.1.3.1). Catalysed by ribulose-phosphate 3-epimerase: rpe (PL263_06925).
5) D-Ribulose 5-phosphate <=> D-Ribose 5-phosphate. D-Ribose 5-phosphate <=> D-Ribulose 5-phosphate (R01056, EC 5.3.1.6). Catalysed by ribose 5-phosphate isomerase A: rpiA (PL263_03460), rpiA (PL263_18895).

Serine biosynthesis, glycerate-3P => serine (module M00020, complete in this genome):
1) 3-Phospho-D-glycerate <=> 3-Phosphonooxypyruvate. 3-Phospho-D-glycerate + NAD+ <=> 3-Phosphonooxypyruvate + NADH + H+ (R01513, EC 1.1.1.95). Catalysed by D-3-phosphoglycerate dehydrogenase / 2-oxoglutarate reductase: serA (PL263_18150).
2) 3-Phosphonooxypyruvate <=> O-Phospho-L-serine. O-Phospho-L-serine + 2-Oxoglutarate <=> 3-Phosphonooxypyruvate + L-Glutamate (R04173, EC 2.6.1.52). Catalysed by phosphoserine aminotransferase: serC (PL263_05600).
3) O-Phospho-L-serine => L-Serine. O-Phospho-L-serine + H2O <=> L-Serine + Orthophosphate (R00582, EC 3.1.3.3). Catalysed by phosphoserine phosphatase: PL263_18155.

Isoleucine biosynthesis, pyruvate => 2-oxobutanoate (module M00535, complete in this genome):
1) Pyruvate => (R)-2-Methylmalate. Reaction R07399.
2) (R)-2-Methylmalate => 2-Methylmaleate. (R)-2-Methylmalate <=> 2-Methylmaleate + H2O (R03896, EC 4.2.1.35). Catalysed by 3-isopropylmalate/(R)-2-methylmalate dehydratase large subunit: leuC (PL263_18015); 3-isopropylmalate/(R)-2-methylmalate dehydratase small subunit: leuD (PL263_18010).
3) 2-Methylmaleate => D-erythro-3-Methylmalate. 2-Methylmaleate + H2O <=> D-erythro-3-Methylmalate (R03898, EC 4.2.1.35). Catalysed by 3-isopropylmalate/(R)-2-methylmalate dehydratase large subunit: leuC; 3-isopropylmalate/(R)-2-methylmalate dehydratase small subunit: leuD.
4) D-erythro-3-Methylmalate => 2-Oxobutanoate. 2-Oxobutanoate + CO2 + NADH + H+ <=> D-erythro-3-Methylmalate + NAD+ (R00994, EC 1.1.1.85). Catalysed by 3-isopropylmalate dehydrogenase: leuB (PL263_07890), leuB (PL263_18005).

Pentose phosphate pathway, archaea, fructose-6P => ribose-5P (module M00580, complete in this genome):
1) D-Fructose 6-phosphate <=> D-arabino-Hex-3-ulose 6-phosphate. D-arabino-Hex-3-ulose 6-phosphate <=> D-Fructose 6-phosphate (R05339, EC 5.3.1.27). Catalysed by 6-phospho-3-hexuloisomerase: hxlB (PL263_12110).
2) D-arabino-Hex-3-ulose 6-phosphate <=> D-Ribulose 5-phosphate. D-Ribulose 5-phosphate + Formaldehyde <=> D-arabino-Hex-3-ulose 6-phosphate (R05338, EC 4.1.2.43). Catalysed by 3-hexulose-6-phosphate synthase: hxlA (PL263_11805), hxlA (PL263_12115).
3) D-Ribulose 5-phosphate <=> D-Ribose 5-phosphate. Reaction R01056 (rpiA), as in step 5 of module M00007.

Proline biosynthesis, glutamate => proline (module M00015, complete in this genome):
1) L-Glutamate => L-Glutamyl 5-phosphate. ATP + L-Glutamate <=> ADP + L-Glutamyl 5-phosphate (R00239, EC 2.7.2.11). Catalysed by glutamate 5-kinase: proB (PL263_15810).
2) L-Glutamyl 5-phosphate => L-Glutamate 5-semialdehyde. Reaction R03313.
3) L-Glutamate 5-semialdehyde => (S)-1-Pyrroline-5-carboxylate. L-Glutamate 5-semialdehyde <=> (S)-1-Pyrroline-5-carboxylate + H2O (R03314). Non-enzymatic.
4) (S)-1-Pyrroline-5-carboxylate => L-Proline. L-Proline + NADP+ <=> (S)-1-Pyrroline-5-carboxylate + NADPH + H+ (R01251, EC 1.5.1.2). Catalysed by pyrroline-5-carboxylate reductase: proC (PL263_11550).

Arginine biosynthesis, ornithine => arginine (module M00844, partly present):
1) Carbamoyl phosphate + L-Ornithine => L-Citrulline. Carbamoyl phosphate + L-Ornithine <=> Orthophosphate + L-Citrulline (R01398, EC 2.1.3.3). Catalysed by ornithine carbamoyltransferase: argF (PL263_02685).
2) L-Citrulline + L-Aspartate => N-(L-Arginino)succinate. Reaction R01954.
3) N-(L-Arginino)succinate => L-Arginine + Fumarate. N-(L-Arginino)succinate <=> Fumarate + L-Arginine (R01086, EC 4.3.2.1). Catalysed by argininosuccinate lyase: argH (PL263_03670).

Further reactions:
  L-Aspartate 4-semialdehyde => L-Homoserine. L-Homoserine + NAD+ <=> L-Aspartate 4-semialdehyde + NADH + H+ (R01773, EC 1.1.1.3). Catalysed by homoserine dehydrogenase: PL263_05680.
  L-Aspartate 4-semialdehyde => L-Homoserine. L-Homoserine + NADP+ <=> L-Aspartate 4-semialdehyde + NADPH + H+ (R01775, EC 1.1.1.3). Catalysed by homoserine dehydrogenase: PL263_05680.
  L-Homocysteine => L-Methionine. 5-Methyltetrahydropteroyltri-L-glutamate + L-Homocysteine <=> Tetrahydropteroyltri-L-glutamate + L-Methionine (R04405, EC 2.1.1.14). Catalysed by 5-methyltetrahydropteroyltriglutamate--homocysteine methyltransferase: metE (PL263_00040).
  L-Threonine => 2-Oxobutanoate. L-Threonine <=> 2-Oxobutanoate + Ammonia (R00996, EC 4.3.1.19). Catalysed by threonine dehydratase: ilvA (PL263_03465).
  L-Methionine => S-Adenosyl-L-methionine. Orthophosphate + Diphosphate + S-Adenosyl-L-methionine <=> ATP + L-Methionine + H2O (R00177, EC 2.5.1.6). Catalysed by S-adenosylmethionine synthetase: metK (PL263_11720).
  Chorismate => Anthranilate. Chorismate + Ammonia <=> Anthranilate + Pyruvate + H2O (R00985, EC 4.1.3.27). Catalysed by anthranilate synthase component I: trpE (PL263_15100).
  Chorismate => Anthranilate. Chorismate + L-Glutamine <=> Anthranilate + Pyruvate + L-Glutamate (R00986, EC 4.1.3.27). Catalysed by anthranilate synthase component I: trpE.
  1-(2-Carboxyphenylamino)-1-deoxy-D-ribulose 5-phosphate => Indoleglycerol phosphate. 1-(2-Carboxyphenylamino)-1-deoxy-D-ribulose 5-phosphate <=> Indoleglycerol phosphate + CO2 + H2O (R03508, EC 4.1.1.48). Catalysed by indole-3-glycerol phosphate synthase: trpC (PL263_15360).
  Indoleglycerol phosphate => L-Tryptophan. L-Serine + Indoleglycerol phosphate <=> L-Tryptophan + D-Glyceraldehyde 3-phosphate + H2O (R02722, EC 4.2.1.20). Catalysed by tryptophan synthase alpha chain: trpA (PL263_04375).
  O-Phospho-L-homoserine => L-Threonine. O-Phospho-L-homoserine + H2O <=> L-Threonine + Orthophosphate (R01466, EC 4.2.3.1). Catalysed by threonine synthase: thrC (PL263_05675).
  D-Fructose 1,6-bisphosphate <=> D-Glyceraldehyde 3-phosphate. D-Fructose 1,6-bisphosphate <=> Glycerone phosphate + D-Glyceraldehyde 3-phosphate (R01068, EC 4.1.2.13). Catalysed by fructose-bisphosphate aldolase, class II: fba (PL263_10760), fbaA (PL263_12090).
  Chorismate <=> Prephenate (R01715, EC 5.4.99.5). Catalysed by chorismate mutase / prephenate dehydratase: pheA (PL263_05595).
  Prephenate => Phenylpyruvate. Prephenate <=> Phenylpyruvate + H2O + CO2 (R01373, EC 4.2.1.51). Catalysed by chorismate mutase / prephenate dehydratase: pheA.
  Phenylpyruvate => L-Phenylalanine. L-Phenylalanine + 2-Oxoglutarate <=> Phenylpyruvate + L-Glutamate (R00694, EC 2.6.1.1, 2.6.1.9). Catalysed by aspartate aminotransferase: PL263_05320; histidinol-phosphate aminotransferase: hisC.
  3-(4-Hydroxyphenyl)pyruvate => L-Tyrosine. L-Tyrosine + 2-Oxoglutarate <=> 3-(4-Hydroxyphenyl)pyruvate + L-Glutamate (R00734, EC 2.6.1.1, 2.6.1.9). Catalysed by aspartate aminotransferase: PL263_05320; histidinol-phosphate aminotransferase: hisC.
  Citrate <=> Isocitrate (R01324, EC 4.2.1.3). Catalysed by aconitate hydratase 2 / 2-methylisocitrate dehydratase: acnB (PL263_03790).
  L-Arogenate => L-Phenylalanine. L-Arogenate <=> L-Phenylalanine + H2O + CO2 (R00691, EC 4.2.1.51). Catalysed by chorismate mutase / prephenate dehydratase: pheA.
  O-Acetyl-L-serine + Hydrogen sulfide => L-Cysteine. O-Acetyl-L-serine + Hydrogen sulfide <=> L-Cysteine + Acetate (R00897, EC 2.5.1.47). Catalysed by cysteine synthase: cysK (PL263_03565), cysK (PL263_05735).
  Pyruvate => Oxaloacetate. ATP + Pyruvate + HCO3- <=> ADP + Orthophosphate + Oxaloacetate (R00344, EC 6.4.1.1). Catalysed by pyruvate carboxylase subunit A: PL263_16835; pyruvate carboxylase subunit B: oadA (PL263_16840).
  3-Methyl-2-oxobutanoic acid => alpha-Isopropylmalate. alpha-Isopropylmalate + CoA <=> Acetyl-CoA + 3-Methyl-2-oxobutanoic acid + H2O (R01213, EC 2.3.3.13). Catalysed by 2-isopropylmalate synthase: leuA (PL263_15135).
  alpha-Isopropylmalate => (2R,3S)-3-Isopropylmalate. (2R,3S)-3-Isopropylmalate <=> alpha-Isopropylmalate (R10170, EC 4.2.1.33). Catalysed by 3-isopropylmalate/(R)-2-methylmalate dehydratase large subunit: leuC; 3-isopropylmalate/(R)-2-methylmalate dehydratase small subunit: leuD.
  (2R,3S)-3-Isopropylmalate => 4-Methyl-2-oxopentanoate. (2R,3S)-3-Isopropylmalate + NAD+ <=> 4-Methyl-2-oxopentanoate + CO2 + NADH + H+ (R10052, EC 1.1.1.85). Catalysed by 3-isopropylmalate dehydrogenase: leuB.
  L-Aspartate <=> Oxaloacetate. L-Aspartate + 2-Oxoglutarate <=> Oxaloacetate + L-Glutamate (R00355, EC 2.6.1.1). Catalysed by aspartate aminotransferase: PL263_05320.
  L-Glutamate => L-Glutamine. ATP + L-Glutamate + Ammonia <=> ADP + Orthophosphate + L-Glutamine (R00253, EC 6.3.1.2). Catalysed by glutamine synthetase: glnA (PL263_07130).
  L-Serine => Pyruvate. L-Serine <=> Pyruvate + Ammonia (R00220, EC 4.3.1.19). Catalysed by threonine dehydratase: ilvA.
  (S)-1-Pyrroline-5-carboxylate => L-Proline. L-Proline + NAD+ <=> (S)-1-Pyrroline-5-carboxylate + NADH + H+ (R01248, EC 1.5.1.2). Catalysed by pyrroline-5-carboxylate reductase: proC.
  O-Phospho-L-serine => L-Cysteine. O-Phospho-L-serine + Hydrogen sulfide <=> L-Cysteine + Orthophosphate (R07274, EC 2.5.1.47). Catalysed by cysteine synthase: cysK.
  O-Acetyl-L-serine => S-Sulfo-L-cysteine. O-Acetyl-L-serine + Thiosulfate <=> S-Sulfo-L-cysteine + Acetate (R03132, EC 2.5.1.144). Catalysed by S-sulfo-L-cysteine synthase (O-acetyl-L-serine-dependent): cysM (PL263_04090).
  L-Histidinol => L-Histidine. L-Histidinol + 2 NAD+ + H2O <=> L-Histidine + 2 NADH + 2 H+ (R01158, EC 1.1.1.23). Catalysed by histidinol dehydrogenase: hisD.

Modules complete in this genome:
  Valine/isoleucine biosynthesis, pyruvate => valine / 2-oxobutanoate => isoleucine (M00019)
  Serine biosynthesis, glycerate-3P => serine (M00020)
  Cysteine biosynthesis, serine => cysteine (M00021)
  Shikimate pathway, phosphoenolpyruvate + erythrose-4P => chorismate (M00022)
  Histidine biosynthesis, PRPP => histidine (M00026)
  Ornithine biosynthesis, glutamate => ornithine (M00028)
  Citrate cycle, first carbon oxidation, oxaloacetate => 2-oxoglutarate (M00010)
  Glycolysis, core module involving three-carbon compounds (M00002)
  Pentose phosphate pathway, non-oxidative phase, fructose-6P => ribose-5P (M00007)
  Proline biosynthesis, glutamate => proline (M00015)
  Lysine biosynthesis, succinyl-DAP pathway, aspartate => lysine (M00016)
  Isoleucine biosynthesis, pyruvate => 2-oxobutanoate (M00535)
  Isoleucine biosynthesis, threonine => 2-oxobutanoate => isoleucine (M00570)
  Pentose phosphate pathway, archaea, fructose-6P => ribose-5P (M00580)
  Leucine biosynthesis, 2-oxoisovalerate => 2-oxoisocaproate (M00432)
